One subsystem of Path2Models BMID000000140803, a genome-scale metabolic model of Saprospira grandis (strain Lewin): 24 reactions and 27 genes.
The model assigns no subsystems; reactions are grouped by the KEGG pathway of their KEGG reaction, so a group may be only a fragment of its pathway. Arrows are two-way because the pipeline did not curate directions.

1. Acetyl-CoA:acetyl-CoA C-acetyltransferase, EC 2.3.1.16, 2.3.1.9
   CoA + acetoacetyl-CoA(4-) ⇌ 2 acetyl-CoA(4-)  (intracellular)
   Genes: SGRA_0116 or SGRA_0779

2. acetyl-CoA:enzyme N6-(dihydrolipoyl)lysine S-acetyltransferase, EC 2.3.1.12
   dihydrolipoylprotein + acetyl-CoA(4-) ⇌ CoA + [Dihydrolipoyllysine-residue acetyltransferase] S-acetyldihydrolipoyllysine  (intracellular)
   Genes: SGRA_3078 or SGRA_0741 or SGRA_1304 or SGRA_2542 or SGRA_4094

3. R03270, EC 1.2.4.1
   H(+) + [Dihydrolipoyllysine-residue acetyltransferase] S-acetyldihydrolipoyllysine + Thiamine diphosphate ⇌ 2-Hydroxyethyl-ThPP + Enzyme N6-(lipoyl)lysine  (intracellular)
   Genes: SGRA_1304 or SGRA_2542 or SGRA_0741 or SGRA_3078 or SGRA_4094

4. pyruvate:thiamin diphosphate acetaldehydetransferase (decarboxylating), EC 1.2.4.1, 2.2.1.6, 4.1.1.1
   H(+) + H(+) + pyruvate + Thiamine diphosphate ⇌ CO(2) + 2-Hydroxyethyl-ThPP  (intracellular)
   Genes: SGRA_1304 or SGRA_2542 or SGRA_0741 or SGRA_3078 or SGRA_4094

5. ATP:oxaloacetate carboxy-lyase (transphosphorylating;phosphoenolpyruvate-forming), EC 4.1.1.49
   CO(2) + ADP + phosphoenolpyruvate ⇌ ATP + oxaloacetate  (intracellular)
   Genes: SGRA_0552

6. (S)-malate:NAD+ oxidoreductase, EC 1.1.1.299, 1.1.1.37, 1.1.1.38
   H(+) + NADH(2-) + oxaloacetate ⇌ NAD(+) + (S)-malate  (intracellular)
   Genes: SGRA_0963

7. (S)-malate hydro-lyase (fumarate-forming), EC 4.2.1.2
   H2O + fumarate(2-) ⇌ (S)-malate  (intracellular)
   Genes: SGRA_1618

8. (S)-malate:NAD+ oxidoreductase (decarboxylating), EC 1.1.1.38, 1.1.1.39, 1.1.1.40, 4.1.1.3
   NAD(+) + (S)-malate ⇌ NADH(2-) + CO(2) + pyruvate  (intracellular)
   Genes: SGRA_3821

9. pyruvate:ferredoxin 2-oxidoreductase (CoA-acetylating), EC 1.2.7.-, 1.2.7.1
   H(+) + CO(2) + reduced ferredoxin + acetyl-CoA(4-) ⇌ CoA + oxidized ferredoxin + pyruvate  (intracellular)
   Genes: SGRA_0741 or SGRA_1304 or SGRA_2542 or SGRA_3078 or SGRA_4094

10. ATP:pyruvate 2-O-phosphotransferase, EC 2.7.1.40
   pyruvate + ATP ⇌ H(+) + ADP + phosphoenolpyruvate  (intracellular)
   Genes: SGRA_2525 or SGRA_3714

11. NTP:pyruvate O2-phosphotransferase, EC 2.7.1.40
   pyruvate + ribonucleoside triphosphate ⇌ ribonucleoside diphosphate + phosphoenolpyruvate  (intracellular)
   Genes: SGRA_2525

12. phosphate:oxaloacetate carboxy-lyase (adding phosphate;phosphoenolpyruvate-forming), EC 4.1.1.31
   H(+) + oxaloacetate + phosphate ⇌ CO(2) + H2O + phosphoenolpyruvate  (intracellular)
   Genes: SGRA_0552

13. GTP:oxaloacetate carboxy-lyase (adding GTP;phosphoenolpyruvate-forming), EC 4.1.1.32
   H(+) + oxaloacetate + GTP ⇌ CO(2) + GDP(2-) + phosphoenolpyruvate  (intracellular)
   Genes: SGRA_0552

14. ITP:oxaloacetate carboxy-lyase (adding ITP; phosphoenolpyruvate-forming), EC 4.1.1.32, 4.1.1.49
   H(+) + CO(2) + phosphoenolpyruvate + IDP ⇌ ITP(3-) + oxaloacetate  (intracellular)
   Genes: SGRA_0552

15. (S)-malate:NADP+ oxidoreductase, EC 1.1.1.299, 1.1.1.82
   H(+) + oxaloacetate + NADPH ⇌ NADP(+) + (S)-malate  (intracellular)
   Genes: SGRA_0963

16. ATP:pyruvate,water phosphotransferase, EC 2.7.9.2
   H2O + pyruvate + ATP ⇌ 2 H(+) + AMP + phosphoenolpyruvate + phosphate  (intracellular)
   Genes: SGRA_2525

17. Acetyl-CoA:formate C-acetyltransferase, EC 1.97.1.4, 2.3.1.54
   CoA + pyruvate ⇌ acetyl-CoA(4-) + formate  (intracellular)
   Genes: SGRA_0741 or SGRA_1304 or SGRA_2542 or SGRA_3078 or SGRA_4094

18. acetyl adenylate:CoA acetyltransferase, EC 6.2.1.1
   H(+) + AMP + acetyl-CoA(4-) ⇌ CoA + acetyl AMP  (intracellular)
   Genes: SGRA_3448

19. ATP:acetate adenylyltransferase, EC 6.2.1.1
   H(+) + acetate + ATP ⇌ diphosphate(3-) + acetyl AMP  (intracellular)
   Genes: SGRA_3448

20. Acetyl-CoA:carbon-dioxide ligase (ADP-forming), EC 6.4.1.2
   H(+) + malonyl-CoA(5-) + ADP + phosphate ⇌ acetyl-CoA(4-) + ATP + bicarbonate  (intracellular)
   Genes: SGRA_0648 or SGRA_2634 or SGRA_2635 or SGRA_3364

21. Acetate:CoA ligase (ADP-forming), EC 6.2.1.13
   CoA + acetate + ATP ⇌ acetyl-CoA(4-) + ADP + phosphate  (intracellular)
   Genes: SGRA_3448

22. enzyme N6-(dihydrolipoyl)lysine:NAD+ oxidoreductase, EC 1.8.1.4
   H(+) + NADH(2-) + Enzyme N6-(lipoyl)lysine ⇌ dihydrolipoylprotein + NAD(+)  (intracellular)
   Genes: SGRA_0741 or SGRA_4094 or SGRA_1865 or SGRA_2666 or SGRA_3699 or SGRA_1936 or SGRA_p0032 or SGRA_1304 or SGRA_2542 or SGRA_3078

23. (R)-S-Lactoylglutathione hydrolase, EC 3.1.2.6
   H(+) + (R)-lactate + glutathione ⇌ (R)-S-lactoylglutathionate(1-) + H2O  (intracellular)
   Genes: SGRA_3845

24. Succinate:ubiquinone oxidoreductase, EC 1.3.5.1
   succinate(2-) + Ubiquinone ⇌ Ubiquinol + fumarate(2-)  (intracellular)
   Genes: SGRA_2254 or SGRA_2255 or SGRA_2256

Genes: SGRA_1304, SGRA_2542, SGRA_0741, SGRA_3078, SGRA_4094, SGRA_2525, SGRA_3714, SGRA_1865, SGRA_2666, SGRA_3699, SGRA_1936, SGRA_p0032, SGRA_0552, SGRA_1618, SGRA_0963, SGRA_0116, SGRA_0779, SGRA_3845, SGRA_3821, SGRA_3448, SGRA_0648, SGRA_2634, SGRA_2635, SGRA_3364, SGRA_2254, SGRA_2255, SGRA_2256

Subsystem: Pyruvate metabolism